One subsystem of iCN718 strain model 470.3347, a genome-scale metabolic model of Acinetobacter baumannii strain 470.3347: 3 reactions.

1. L-glutamine transport via diffusion
   L-Glutamine [extracellular space] -> L-Glutamine [cytosol]

2. L-glutamine transport via ABC system, EC 3.6.3.21
   ATP C10H12N5O13P3 [cytosol] + L-Glutamine [extracellular space] + H2O [cytosol] -> ADP C10H12N5O10P2 [cytosol] + L-Glutamine [cytosol] + H+ [cytosol] + Phosphate [cytosol]

3. L glutamine reversible transport via proton symport
   L-Glutamine [extracellular space] + H+ [extracellular space] -> L-Glutamine [cytosol] + H+ [cytosol]

Subsystem: GLN transport